One subsystem of bin_018 (David-Lee86/min-com-choc), a genome-scale metabolic model of an organism or community that the file does not name: 6 reactions and 4 genes.

- a palmitoyl-[acp] + a malonyl-[acp] + H+ → a 3-oxooctadecanoyl-[acp] + CO2 + a soluble [acyl-carrier protein] in the cytosol. 3-oxo-stearoyl-[acyl-carrier protein] synthase, no gene assigned.
- a 3-oxooctadecanoyl-[acp] + NADPH + H+ → a (3R)-3-hydroxyoctadecanoyl-[acp] + NADP+ in the cytosol. 3-oxo-stearoyl-[acyl-carrier protein] reductase, encoded by (bin_018_contig196_7752_8312_-) or (bin_018_contig196_7571_7825_-) or (bin_018_contig180_11972_12703_+).
- a (3R)-3-hydroxyoctadecanoyl-[acp] → a (2E)-octadec-2-enoyl-[acp] + H2O in the cytosol. 3-hydroxystearoyl-[acyl-carrier protein] dehydratase, encoded by bin_018_contig131_12428_12556_+.
- a (2E)-octadec-2-enoyl-[acp] + NADPH + H+ → a stearoyl-[acp] + NADP+ in the cytosol. Enoyl-[acyl-carrier-protein] reductase [NADH], no gene assigned.
- a stearoyl-[acp] + H2O → stearate + a soluble [acyl-carrier protein] + H+ in the cytosol. fatty-acyl-ACP hydrolase, no gene assigned.
- stearate + coenzyme A + ATP → stearoyl-CoA + AMP + diphosphate in the cytosol. fatty-acid--CoA ligase (octadecanoate), no gene assigned.

Subsystem: stearate biosynthesis IV